Folate biosynthesis in an organism or community that the file does not name
Subsystem of l_helveticus_CNRZ32 (BioSystemsUM/lab_models), a genome-scale metabolic model of an organism or community that the file does not name. It holds 3 reactions and 4 genes.
The model file names no subsystems; reactions are grouped by the subsystem or pathway that their identifiers have in BiGG, VMH, KEGG or MetaCyc, so a group may be only a fragment of its pathway.

1. Dihydroneopterin triphosphate pyrophosphatase (DNTPPA_1), EC 3.6.1.67
   2-Amino-4-hydroxy-6-(erythro-1,2,3-trihydroxypropyl)dihydropteridine triphosphate + H2O -> Dihydroneopterin monophosphate + H+ + Diphosphate  (cytoplasm)
   Genes: LHE_RS17895

2. Tetrahydrofolate:L-glutamate gamma-ligase (ADP-forming) (THFGLUS_1), EC 6.3.2.17
   ATP + L-Glutamate + 5,6,7,8-Tetrahydrofolate -> ADP + H+ + Phosphate + Tetrahydrofolyl Glu 2  (cytoplasm)
   Genes: LHE_RS17885 or LHE_RS16120

3. 6-(Hydroxymethyl)-7,8-dihydropterin + 4-Aminobenzoate => Dihydropteroate + H2O (R03066)
   4-Aminobenzoate + 6-hydroxymethyl dihydropterin -> Dihydropteroate + H2O  (cytoplasm)
   Genes: folP [LHE_RS17890]